Sulfur cycle - Bacillus methanolicus
KEGG pathway bmet01320
Organism: Bacillus methanolicus (Prokaryotes > Bacteria > Bacilli > Bacillus)
Genes are placed on KEGG's reference pathway by orthology. The organism may not use every step.
Class: Pathway map

Sulfur is one of the six most common chemical elements CHNOPS that constitute living organisms. This map shows a biogeochemical cycle of sulfur compounds and how different microorganisms are responsible for chemical transformations under different environments including atmospheric, hydrospheric and lithospheric environments. Details of chemical reactions and responsible enzymes are shown in map00920 for Sulfur metabolism. Here chemical transformations are represented by KEGG modules, including sulfur reduction from elemental sulfur to hydrogen sulfide by sulfur-reducing bacteria and archaea, sulfide oxidation from hydrogen sulfide to elemental sulfur by sulfur-oxidizing phototrophs, sulfur oxidataion from thiosulfate to sulfate by sulfur-oxidizing chemotrophs, dissimilatory sulfate reduction by sulfate-reducing bacteria and archaea, and assimilatory sulfate reduction by both prokaryotes and eukaryotes excluding animals.

Assimilatory sulfate reduction, sulfate => H2S (module M00176, partly present)
Step 1: Sulfate => Adenylyl sulfate. ATP + Sulfate <=> Diphosphate + Adenylyl sulfate (R00529, EC 2.7.7.4). Catalysed by sulfate adenylyltransferase: sat (BMMGA3_02560).
Step 2: Adenylyl sulfate => 3'-Phosphoadenylyl sulfate. ATP + Adenylyl sulfate <=> ADP + 3'-Phosphoadenylyl sulfate (R00509, EC 2.7.1.25). Catalysed by adenylylsulfate kinase: cysC (BMMGA3_02565).
Step 3: 3'-Phosphoadenylyl sulfate => Sulfite. Thioredoxin + 3'-Phosphoadenylyl sulfate <=> Thioredoxin disulfide + Sulfite + Adenosine 3',5'-bisphosphate (R02021, EC 1.8.4.8). Catalysed by phosphoadenosine phosphosulfate reductase: cysH (BMMGA3_02555).
Step 4: Sulfite => Hydrogen sulfide. Hydrogen sulfide + 3 NADP+ + 3 H2O <=> Sulfite + 3 NADPH + 3 H+ (R00858, EC 1.8.1.2). Catalysed by sulfite reductase (NADPH) flavoprotein alpha-component: cysJ (BMMGA3_07385).

Further reactions
Hydrogen sulfide => L-Cysteine. O-Acetyl-L-serine + Hydrogen sulfide <=> L-Cysteine + Acetate (R00897, EC 2.5.1.47). Catalysed by cysteine synthase: cysK (BMMGA3_00410), ytkP (BMMGA3_13430).

Other genes on the map
BMMGA3_07680: DoxX family protein [K16937; EC 1.8.5.2]

Modules complete in this genome
Cysteine biosynthesis, serine => cysteine (M00021)
